Metabolic pathways - Prunus avium (sweet cherry) (part 6 of 13)
KEGG pathway pavi01100
Organism: Prunus avium (sweet cherry) (Eukaryotes > Plants > Eudicots > Rose family)
Derived from the reference map by orthology, which does not show that the pathway is active here.

Citrate cycle (TCA cycle, Krebs cycle) (module M00009, partly present)
1. Acetyl-CoA + Oxaloacetate <=> Citrate. Reaction R00351 (110744480, ATCS), as in step 1 of module M00010.
2. Citrate <=> Isocitrate. Reaction R01325 (110761354, 110764244), as in step 2 of module M00010. Then: Reaction R01900 (110761354, 110764244), as in step 2 of module M00010. Alternatively: Reaction R01324 (110761354, 110764244), as in step 2 of module M00010.
3. Isocitrate <=> 2-Oxoglutarate. Reaction R01899 (110746469, 110762040, CICDH), as in step 3 of module M00010. Then: Reaction R00268 (110746469, 110762040, CICDH), as in step 3 of module M00010. Alternatively: Reaction R00267 (110746469, 110762040, CICDH), as in step 3 of module M00010. Alternatively: Reaction R00709 (IDH-V, 110754745, 110772763), as in step 3 of module M00010.
4. 2-Oxoglutarate + Enzyme N6-(lipoyl)lysine => [Dihydrolipoyllysine-residue succinyltransferase] S-succinyldihydrolipoyllysine. 2-Oxoglutarate + Thiamin diphosphate <=> 3-Carboxy-1-hydroxypropyl-ThPP + CO2 (R00621, EC 1.2.4.2). Catalysed by 2-oxoglutarate dehydrogenase E1 component: 110756644, 110756645. Then: 3-Carboxy-1-hydroxypropyl-ThPP + Enzyme N6-(lipoyl)lysine <=> [Dihydrolipoyllysine-residue succinyltransferase] S-succinyldihydrolipoyllysine + Thiamin diphosphate (R03316, EC 1.2.4.2). Catalysed by 2-oxoglutarate dehydrogenase E1 component: 110756644, 110756645. Alternatively: 2-Oxoglutarate + Enzyme N6-(lipoyl)lysine <=> [Dihydrolipoyllysine-residue succinyltransferase] S-succinyldihydrolipoyllysine + CO2 (R01700, EC 1.2.4.2). Catalysed by 2-oxoglutarate dehydrogenase E1 component: 110756644, 110756645.
5. [Dihydrolipoyllysine-residue succinyltransferase] S-succinyldihydrolipoyllysine => Succinyl-CoA + Enzyme N6-(dihydrolipoyl)lysine. Succinyl-CoA + Enzyme N6-(dihydrolipoyl)lysine <=> CoA + [Dihydrolipoyllysine-residue succinyltransferase] S-succinyldihydrolipoyllysine (R02570, EC 2.3.1.61). Catalysed by 2-oxoglutarate dehydrogenase E2 component (dihydrolipoamide succinyltransferase): 110752818, 110764273.
6. Enzyme N6-(dihydrolipoyl)lysine <=> Enzyme N6-(lipoyl)lysine. Reaction R07618 (110751855, 110759962, 110763925), as in step 4 of module M00036.
7. Succinyl-CoA <=> Succinate. GTP + Succinate + CoA <=> GDP + Orthophosphate + Succinyl-CoA (R00432, EC 6.2.1.4). Catalysed by succinyl-CoA synthetase alpha subunit: 110747169; succinyl-CoA synthetase beta subunit: 110757482. Alternatively: ITP + Succinate + CoA <=> IDP + Orthophosphate + Succinyl-CoA (R00727, EC 6.2.1.4). Catalysed by succinyl-CoA synthetase alpha subunit: 110747169; succinyl-CoA synthetase beta subunit: 110757482.
8. Succinate <=> Fumarate. Quinone + Succinate <=> Hydroquinone + Fumarate (R02164, EC 1.3.5.1). Catalysed by succinate dehydrogenase (ubiquinone) flavoprotein subunit: SDH1-1 (110773605); succinate dehydrogenase (ubiquinone) iron-sulfur subunit: 110755946, 110768786, 110768787.
9. Fumarate <=> (S)-Malate. (S)-Malate <=> Fumarate + H2O (R01082, EC 4.2.1.2). Catalysed by fumarate hydratase, class II: FUM1 (110749388).
10. (S)-Malate <=> Oxaloacetate. Reaction R00342 (110748679, C-NAD-MDH1, 110760310, 110745262, 110755010, 110757231, MDH, 110771779), as in step 6 of module M00012.

Photorespiration (module M00532, partly present)
1. D-Ribulose 1,5-bisphosphate <=> 2-Phosphoglycolate + 3-Phospho-D-glycerate. D-Ribulose 1,5-bisphosphate + Oxygen <=> 3-Phospho-D-glycerate + 2-Phosphoglycolate (R03140, EC 4.1.1.39). Catalysed by ribulose-bisphosphate carboxylase small chain: 110753434, 110764120, 110768325.
2. 2-Phosphoglycolate <=> Glycolate. 2-Phosphoglycolate + H2O <=> Glycolate + Orthophosphate (R01334, EC 3.1.3.18). Catalysed by phosphoglycolate phosphatase: PGLP2 (110768639), 110769775.
3. Glycolate + Oxygen <=> Glyoxylate + Hydrogen peroxide (R00475, EC 1.1.3.15). Catalysed by (S)-2-hydroxy-acid oxidase: 110752385, 110768868, 110768880, 110769455, 110772101, GOX3 (110774086).
4. Hydrogen peroxide => Oxygen. 2 Hydrogen peroxide <=> Oxygen + 2 H2O (R00009, EC 1.11.1.6). Catalysed by catalase: 110768173, 110768174.
5. From the product of step 3: Glyoxylate + L-Glutamate <=> 2-Oxoglutarate + Glycine. Glycine + 2-Oxoglutarate <=> Glyoxylate + L-Glutamate (R00372, EC 2.6.1.4, 2.6.1.44). Catalysed by alanine-glyoxylate transaminase / (R)-3-amino-2-methylpropionate-pyruvate transaminase: 110765776, 110768398; alanine-glyoxylate transaminase / serine-glyoxylate transaminase / serine-pyruvate transaminase: AGT (110761583); glutamate--glyoxylate aminotransferase: AOAT2.
Alternative to step 5: Glyoxylate <=> Glycine. L-Alanine + Glyoxylate <=> Pyruvate + Glycine (R00369, EC 2.6.1.44). Catalysed by alanine-glyoxylate transaminase / (R)-3-amino-2-methylpropionate-pyruvate transaminase: 110765776, 110768398; alanine-glyoxylate transaminase / serine-glyoxylate transaminase / serine-pyruvate transaminase: AGT; glutamate--glyoxylate aminotransferase: AOAT2.
6. Glycine <=> L-Serine. Reaction R00945 (SHM1, 110745973, 110753141, 110753149, 110771015, 110772100, SHM4), as in step 1 of module M00140.
7. L-Serine + Glyoxylate <=> Hydroxypyruvate + Glycine (R00588, EC 2.6.1.45). Catalysed by alanine-glyoxylate transaminase / serine-glyoxylate transaminase / serine-pyruvate transaminase: AGT.
8. Hydroxypyruvate <=> D-Glycerate. D-Glycerate + NAD+ <=> Hydroxypyruvate + NADH + H+ (R01388, EC 1.1.1.29, 1.1.1.81). Catalysed by glycerate dehydrogenase: 110753798, 110756830; glyoxylate/hydroxypyruvate reductase: 110745597, 110766518, 110766557. Alternatively: D-Glycerate + NADP+ <=> Hydroxypyruvate + NADPH + H+ (R01392, EC 1.1.1.79, 1.1.1.81). Catalysed by glyoxylate/hydroxypyruvate reductase: 110745597, 110766518, 110766557; glyoxylate/succinic semialdehyde reductase: GLYR2 (110759436), GLYR1 (110770310).
9. D-Glycerate <=> 3-Phospho-D-glycerate. ATP + D-Glycerate <=> ADP + 3-Phospho-D-glycerate (R01514, EC 2.7.1.31). Catalysed by D-glycerate 3-kinase: 110760091.
10. From the product of step 7: Glycine <=> Ammonia. Reaction R01221 (GLDP2, 110751855, 110759962, 110763925, 110763069, 110768554, 110768801), as in step 4 of module M00621.

Cholesterol biosynthesis, FPP => cholesterol (module M00101, partly present)
1. trans,trans-Farnesyl diphosphate <=> Presqualene diphosphate. 2 trans,trans-Farnesyl diphosphate <=> Diphosphate + Presqualene diphosphate (R00702, EC 2.5.1.21). Catalysed by farnesyl-diphosphate farnesyltransferase: 110768502.
2. Presqualene diphosphate <=> Squalene. Presqualene diphosphate + NADPH + H+ <=> Diphosphate + Squalene + NADP+ (R02872, EC 2.5.1.21). Catalysed by farnesyl-diphosphate farnesyltransferase: 110768502.
3. Squalene <=> (S)-2,3-Epoxysqualene. Squalene + Oxygen + [Reduced NADPH---hemoprotein reductase] <=> (S)-2,3-Epoxysqualene + [Oxidized NADPH---hemoprotein reductase] + H2O (R02874, EC 1.14.14.17). Catalysed by squalene monooxygenase: 110745624, 110747303, 110757217, 110757254.
4. (S)-2,3-Epoxysqualene <=> Lanosterol. Reaction R03199. No gene is listed for this step.
5. Lanosterol <=> 4,4-Dimethyl-5alpha-cholesta-8,14,24-trien-3beta-ol. Lanosterol + 3 [Reduced NADPH---hemoprotein reductase] + 3 Oxygen <=> 4,4-Dimethyl-5alpha-cholesta-8,14,24-trien-3beta-ol + Formate + 3 [Oxidized NADPH---hemoprotein reductase] + 4 H2O (R05640, EC 1.14.14.154). Catalysed by sterol 14alpha-demethylase: CYP51G1.
6. 4,4-Dimethyl-5alpha-cholesta-8,14,24-trien-3beta-ol <=> 14-Demethyllanosterol. 14-Demethyllanosterol + NADP+ <=> 4,4-Dimethyl-5alpha-cholesta-8,14,24-trien-3beta-ol + NADPH + H+ (R05639, EC 1.3.1.70). Catalysed by Delta14-sterol reductase: 110753540, 110756336.
7. 14-Demethyllanosterol <=> 4alpha-Methylzymosterol-4-carboxylate. Reaction R07509. No gene is listed for this step.
8. 4alpha-Methylzymosterol-4-carboxylate <=> 3-Keto-4-methylzymosterol. Reaction R07494. No gene is listed for this step.
9. 3-Keto-4-methylzymosterol <=> 4alpha-Methylzymosterol. Reaction R07495. No gene is listed for this step.
10. 4alpha-Methylzymosterol <=> 4alpha-Carboxy-5alpha-cholesta-8,24-dien-3beta-ol. Reaction R12403. No gene is listed for this step.
11. 4alpha-Carboxy-5alpha-cholesta-8,24-dien-3beta-ol <=> Zymosterone. Reaction R12404. No gene is listed for this step.
12. Zymosterone <=> Zymosterol. Reaction R12405. No gene is listed for this step.
13. Zymosterol <=> 5alpha-Cholest-8-en-3beta-ol. Zymosterol + NADPH + H+ <=> 5alpha-Cholest-8-en-3beta-ol + NADP+ (R07498, EC 1.3.1.72). Catalysed by Delta24-sterol reductase: DWF1.
14. 5alpha-Cholest-8-en-3beta-ol <=> Lathosterol. Lathosterol <=> 5alpha-Cholest-8-en-3beta-ol (R03353, EC 5.3.3.5). Catalysed by cholestenol Delta-isomerase: 110748050, HYD1.
15. Lathosterol <=> 7-Dehydrocholesterol. Lathosterol + 2 Ferrocytochrome b5 + Oxygen + 2 H+ <=> 7-Dehydrocholesterol + 2 Ferricytochrome b5 + 2 H2O (R07215, EC 1.14.19.20). Catalysed by Delta7-sterol 5-desaturase: 110763174.
16. 7-Dehydrocholesterol <=> Cholesterol. Cholesterol + NAD+ <=> 7-Dehydrocholesterol + NADH + H+ (R01451, EC 1.3.1.21). Catalysed by 7-dehydrocholesterol reductase: DWF5. Alternatively: Cholesterol + NADP+ <=> 7-Dehydrocholesterol + NADPH + H+ (R01456, EC 1.3.1.21). Catalysed by 7-dehydrocholesterol reductase: DWF5.

GPI-anchor biosynthesis, core oligosaccharide (module M00065, partly present)
1. 1-Phosphatidyl-D-myo-inositol <=> (GlcNAc)1 (Ino-P)1. UDP-N-acetyl-D-glucosamine + 1-Phosphatidyl-D-myo-inositol <=> UDP + G00143 (R05916, EC 2.4.1.198). Catalysed by phosphatidylinositol N-acetylglucosaminyltransferase subunit A: 110759000; phosphatidylinositol N-acetylglucosaminyltransferase subunit H: 110748903; phosphatidylinositol N-acetylglucosaminyltransferase subunit Q: 110754173; phosphatidylinositol N-acetylglucosaminyltransferase subunit P: 110771808; dolichol phosphate-mannose biosynthesis regulatory protein: DPMS2 (110748243).
2. (GlcNAc)1 (Ino-P)1 <=> (GlcN)1 (Ino-P)1. G00143 + H2O <=> G00144 + Acetate (R05917, EC 3.5.1.89). Catalysed by N-acetylglucosaminylphosphatidylinositol deacetylase: 110757117.
3. (GlcN)1 (Ino-P)1 <=> (GlcN)1 (Ino(acyl)-P)1. G00144 + Palmitoyl-CoA <=> G00145 + CoA (R05918, EC 2.3.-.-). Catalysed by glucosaminylphosphatidylinositol acyltransferase: 110768357.
4. (GlcN)1 (Ino(acyl)-P)1 <=> (GlcN)1 (Ino(acyl)-P)1 (Man)1. Dolichyl phosphate D-mannose + G00145 <=> Dolichyl phosphate + G00146 (R05919, EC 2.4.1.-). Catalysed by GPI mannosyltransferase 1 subunit M: PNT1 (110753805); GPI mannosyltransferase 1 subunit X: 110748601.
5. (GlcN)1 (Ino(acyl)-P)1 (Man)1 <=> (GlcN)1 (Ino(acyl)-P)1 (Man)2. G00146 + Dolichyl phosphate D-mannose <=> G13128 + Dolichyl phosphate (R12350, EC 2.4.1.-). Catalysed by GPI mannosyltransferase 2: 110763024.
6. (GlcN)1 (Ino(acyl)-P)1 (Man)2 <=> (GlcN)1 (Ino(acyl)-P)1 (Man)2 (EtN)1 (P)1. G13128 + Phosphatidylethanolamine <=> G00148 + 1,2-Diacyl-sn-glycerol (R12351, EC 2.7.-.-). Catalysed by GPI ethanolamine phosphate transferase 1: 110764266.
7. (GlcN)1 (Ino(acyl)-P)1 (Man)2 (EtN)1 (P)1 <=> (GlcN)1 (Ino(acyl)-P)1 (Man)3 (EtN)1 (P)1. Dolichyl phosphate D-mannose + G00148 <=> Dolichyl phosphate + G00149 (R05922, EC 2.4.1.-). Catalysed by GPI mannosyltransferase 3: 110760856.
8. (GlcN)1 (Ino(acyl)-P)1 (Man)3 (EtN)1 (P)1 <=> (GlcN)1 (Ino(acyl)-P)1 (Man)3 (EtN)2 (P)2. Phosphatidylethanolamine + G00149 <=> 1,2-Diacyl-sn-glycerol + G13044 (R08107, EC 2.7.-.-). Catalysed by GPI ethanolamine phosphate transferase 2/3 subunit F: 110747226, 110770290; GPI ethanolamine phosphate transferase 3 subunit O: 110755377.
9. (GlcN)1 (Ino(acyl)-P)1 (Man)3 (EtN)2 (P)2 <=> (GlcN)1 (Ino(acyl)-P)1 (Man)3 (EtN)3 (P)3. Phosphatidylethanolamine + G13044 <=> 1,2-Diacyl-sn-glycerol + G13152 (R12702, EC 2.7.-.-). Catalysed by GPI ethanolamine phosphate transferase 2/3 subunit F: 110747226, 110770290; ethanolamine phosphate transferase 2 subunit G: 110770038.

Heme biosynthesis, plants and bacteria, glutamate => heme (module M00121, partly present)
1. L-Glutamate <=> L-Glutamyl-tRNA(Glu). tRNA(Glu) + L-Glutamate + ATP <=> L-Glutamyl-tRNA(Glu) + Diphosphate + AMP (R05578, EC 6.1.1.17). Catalysed by glutamyl-tRNA synthetase: ERS (110745577), 110761560, 110770581.
2. L-Glutamyl-tRNA(Glu) <=> (S)-4-Amino-5-oxopentanoate. L-Glutamyl-tRNA(Glu) + NADPH + H+ <=> (S)-4-Amino-5-oxopentanoate + tRNA(Glu) + NADP+ (R04109, EC 1.2.1.70). Catalysed by glutamyl-tRNA reductase: 110745371, 110772078.
3. (S)-4-Amino-5-oxopentanoate <=> 5-Aminolevulinate. 5-Aminolevulinate <=> (S)-4-Amino-5-oxopentanoate (R02272, EC 5.4.3.8). Catalysed by glutamate-1-semialdehyde 2,1-aminomutase: 110757149.
4. 5-Aminolevulinate <=> Porphobilinogen. 2 5-Aminolevulinate <=> Porphobilinogen + 2 H2O (R00036, EC 4.2.1.24). Catalysed by porphobilinogen synthase: HEMB2 (110750556).
5. Porphobilinogen <=> Hydroxymethylbilane. 4 Porphobilinogen + H2O <=> Hydroxymethylbilane + 4 Ammonia (R00084, EC 2.5.1.61). Catalysed by hydroxymethylbilane synthase: HEMC (110754618).
6. Hydroxymethylbilane <=> Uroporphyrinogen III. Reaction R03165. No gene is listed for this step.
7. Uroporphyrinogen III <=> Coproporphyrinogen III. Uroporphyrinogen III <=> Coproporphyrinogen III + 4 CO2 (R03197, EC 4.1.1.37). Catalysed by uroporphyrinogen decarboxylase: HEME1 (110758201), HEME2 (110765871).
8. Coproporphyrinogen III <=> Protoporphyrinogen IX. Coproporphyrinogen III + Oxygen <=> Protoporphyrinogen IX + 2 CO2 + 2 H2O (R03220, EC 1.3.3.3). Catalysed by coproporphyrinogen III oxidase: 110767371.
9. Protoporphyrinogen IX <=> Protoporphyrin. Protoporphyrinogen IX + 3 Oxygen <=> Protoporphyrin + 3 Hydrogen peroxide (R03222, EC 1.3.3.4). Catalysed by protoporphyrinogen/coproporphyrinogen III oxidase: 110755736, HEMG2 (110773095).
10. Protoporphyrin <=> Heme. Protoporphyrin + Fe2+ <=> Heme + 2 H+ (R00310, EC 4.98.1.1). Catalysed by protoporphyrin/coproporphyrin ferrochelatase: 110744834, 110760402.

Pimeloyl-ACP biosynthesis, BioC-BioH pathway, malonyl-ACP => pimeloyl-ACP (module M00572, partly present)
1. Malonyl-[acyl-carrier protein] <=> Malonyl-[acp] methyl ester. Reaction R09543. No gene is listed for this step.
2. Malonyl-[acp] methyl ester <=> 3-Ketoglutaryl-[acp] methyl ester. Malonyl-[acp] methyl ester + Malonyl-[acyl-carrier protein] <=> 3-Ketoglutaryl-[acp] methyl ester + CO2 + Acyl-carrier protein (R10115, EC 2.3.1.179). Catalysed by 3-oxoacyl-[acyl-carrier-protein] synthase II: 110749217, 110764819, 110771735, 110772435, KASI.
3. 3-Ketoglutaryl-[acp] methyl ester <=> 3-Hydroxyglutaryl-[acp] methyl ester. 3-Ketoglutaryl-[acp] methyl ester + NADPH + H+ <=> 3-Hydroxyglutaryl-[acp] methyl ester + NADP+ (R10116, EC 1.1.1.100). Catalysed by 3-oxoacyl-[acyl-carrier protein] reductase: 110753097, 110768057, 110771206, 110771825.
4. 3-Hydroxyglutaryl-[acp] methyl ester <=> Enoylglutaryl-[acp] methyl ester. 3-Hydroxyglutaryl-[acp] methyl ester <=> Enoylglutaryl-[acp] methyl ester + H2O (R10117, EC 4.2.1.59). Catalysed by 3-hydroxyacyl-[acyl-carrier-protein] dehydratase: 110767044, 110774268.
5. Enoylglutaryl-[acp] methyl ester <=> Glutaryl-[acp] methyl ester. Enoylglutaryl-[acp] methyl ester + NADPH + H+ <=> Glutaryl-[acp] methyl ester + NADP+ (R10118, EC 1.3.1.10). Catalysed by enoyl-[acyl-carrier protein] reductase I: 110770733, 110770952.
6. Glutaryl-[acp] methyl ester <=> 3-Ketopimeloyl-[acp] methyl ester. Glutaryl-[acp] methyl ester + Malonyl-[acyl-carrier protein] <=> 3-Ketopimeloyl-[acp] methyl ester + CO2 + Acyl-carrier protein (R10119, EC 2.3.1.179). Catalysed by 3-oxoacyl-[acyl-carrier-protein] synthase II: 110749217, 110764819, 110771735, 110772435, KASI.
7. 3-Ketopimeloyl-[acp] methyl ester <=> 3-Hydroxypimeloyl-[acp] methyl ester. 3-Ketopimeloyl-[acp] methyl ester + NADPH + H+ <=> 3-Hydroxypimeloyl-[acp] methyl ester + NADP+ (R10120, EC 1.1.1.100). Catalysed by 3-oxoacyl-[acyl-carrier protein] reductase: 110753097, 110768057, 110771206, 110771825.
8. 3-Hydroxypimeloyl-[acp] methyl ester <=> Enoylpimeloyl-[acp] methyl ester. 3-Hydroxypimeloyl-[acp] methyl ester <=> Enoylpimeloyl-[acp] methyl ester + H2O (R10121, EC 4.2.1.59). Catalysed by 3-hydroxyacyl-[acyl-carrier-protein] dehydratase: 110767044, 110774268.
9. Enoylpimeloyl-[acp] methyl ester <=> Pimeloyl-[acyl-carrier protein] methyl ester. Enoylpimeloyl-[acp] methyl ester + NADPH + H+ <=> Pimeloyl-[acyl-carrier protein] methyl ester + NADP+ (R10122, EC 1.3.1.10). Catalysed by enoyl-[acyl-carrier protein] reductase I: 110770733, 110770952.
10. Pimeloyl-[acyl-carrier protein] methyl ester <=> Pimeloyl-[acyl-carrier protein]. Reaction R09725. No gene is listed for this step.

KDO2-lipid A biosynthesis, Raetz pathway, LpxL-LpxM type (module M00060, partly present)
1. UDP-N-acetyl-alpha-D-glucosamine <=> UDP-3-O-(3-hydroxytetradecanoyl)-N-acetylglucosamine. (3R)-3-Hydroxytetradecanoyl-[acyl-carrier protein] + UDP-N-acetyl-alpha-D-glucosamine <=> Acyl-carrier protein + UDP-3-O-(3-hydroxytetradecanoyl)-N-acetylglucosamine (R04567, EC 2.3.1.129). Catalysed by UDP-N-acetylglucosamine acyltransferase: LPXA (110751149).
2. UDP-3-O-(3-hydroxytetradecanoyl)-N-acetylglucosamine <=> UDP-3-O-(3-hydroxytetradecanoyl)-D-glucosamine. UDP-3-O-(3-hydroxytetradecanoyl)-N-acetylglucosamine + H2O <=> UDP-3-O-(3-hydroxytetradecanoyl)-D-glucosamine + Acetate (R04587, EC 3.5.1.108). Catalysed by UDP-3-O-[3-hydroxymyristoyl] N-acetylglucosamine deacetylase: LPXC1 (110762701).
3. UDP-3-O-(3-hydroxytetradecanoyl)-D-glucosamine <=> UDP-2,3-bis(3-hydroxytetradecanoyl)glucosamine. UDP-3-O-(3-hydroxytetradecanoyl)-D-glucosamine + (3R)-3-Hydroxytetradecanoyl-[acyl-carrier protein] <=> UDP-2,3-bis(3-hydroxytetradecanoyl)glucosamine + Acyl-carrier protein (R04550, EC 2.3.1.191). Catalysed by UDP-3-O-[3-hydroxymyristoyl] glucosamine N-acyltransferase: 110763102.
4. UDP-2,3-bis(3-hydroxytetradecanoyl)glucosamine <=> Lipid X. Reaction R04549. No gene is listed for this step.
5. UDP-2,3-bis(3-hydroxytetradecanoyl)glucosamine + Lipid X <=> Lipid A disaccharide. UDP-2,3-bis(3-hydroxytetradecanoyl)glucosamine + Lipid X <=> UDP + Lipid A disaccharide (R04606, EC 2.4.1.182). Catalysed by lipid-A-disaccharide synthase: LPXB (110745338).
6. Lipid A disaccharide <=> 2,3,2'3'-Tetrakis(3-hydroxytetradecanoyl)-D-glucosaminyl-1,6-beta-D-glucosamine 1,4'-bisphosphate. ATP + Lipid A disaccharide <=> ADP + 2,3,2'3'-Tetrakis(3-hydroxytetradecanoyl)-D-glucosaminyl-1,6-beta-D-glucosamine 1,4'-bisphosphate (R04657, EC 2.7.1.130). Catalysed by tetraacyldisaccharide 4'-kinase: LPXK (110762235).
7. 2,3,2'3'-Tetrakis(3-hydroxytetradecanoyl)-D-glucosaminyl-1,6-beta-D-glucosamine 1,4'-bisphosphate <=> 3-Deoxy-D-manno-octulosonyl-lipid IV(A). 2,3,2'3'-Tetrakis(3-hydroxytetradecanoyl)-D-glucosaminyl-1,6-beta-D-glucosamine 1,4'-bisphosphate + CMP-3-deoxy-D-manno-octulosonate <=> 3-Deoxy-D-manno-octulosonyl-lipid IV(A) + CMP (R04658, EC 2.4.99.12). Catalysed by 3-deoxy-D-manno-octulosonic-acid transferase: KDTA (110754215).
8. 3-Deoxy-D-manno-octulosonyl-lipid IV(A) <=> KDO2-lipid IVA. 3-Deoxy-D-manno-octulosonyl-lipid IV(A) + CMP-3-deoxy-D-manno-octulosonate <=> KDO2-lipid IVA + CMP (R05074, EC 2.4.99.13). Catalysed by 3-deoxy-D-manno-octulosonic-acid transferase: KDTA.
9. KDO2-lipid IVA <=> Lauroyl-KDO2-lipid IV(A). Reaction R05146. No gene is listed for this step.
10. Lauroyl-KDO2-lipid IV(A) <=> KDO2-lipid A. Reaction R05075. No gene is listed for this step.

Heme biosynthesis, bacteria, glutamyl-tRNA => coproporphyrin III => heme (module M00926, partly present)
1. L-Glutamyl-tRNA(Glu) <=> (S)-4-Amino-5-oxopentanoate. Reaction R04109 (110745371, 110772078), as in step 2 of module M00121.
2. (S)-4-Amino-5-oxopentanoate <=> 5-Aminolevulinate. Reaction R02272 (110757149), as in step 3 of module M00121.
3. 5-Aminolevulinate <=> Porphobilinogen. Reaction R00036 (HEMB2), as in step 4 of module M00121.
4. Porphobilinogen <=> Hydroxymethylbilane. Reaction R00084 (HEMC), as in step 5 of module M00121.
5. Hydroxymethylbilane <=> Uroporphyrinogen III. Reaction R03165. No gene is listed for this step.
6. Uroporphyrinogen III <=> Coproporphyrinogen III. Reaction R03197 (HEME1, HEME2), as in step 7 of module M00121.
7. Coproporphyrinogen III <=> Coproporphyrin III. Coproporphyrinogen III + 3 Oxygen <=> Coproporphyrin III + 3 Hydrogen peroxide (R04178, EC 1.3.3.15). Catalysed by protoporphyrinogen/coproporphyrinogen III oxidase: 110755736, HEMG2.
8. Coproporphyrin III <=> Fe-coproporphyrin III. Fe-coproporphyrin III + 2 H+ <=> Coproporphyrin III + Fe2+ (R11329, EC 4.99.1.9). Catalysed by protoporphyrin/coproporphyrin ferrochelatase: 110744834, 110760402.
9. Fe-coproporphyrin III <=> Heme. Reaction R11522. No gene is listed for this step.

Adenine ribonucleotide degradation, AMP => Urate (module M00958, partly present)
1. AMP <=> IMP. AMP + H2O <=> IMP + Ammonia (R00181, EC 3.5.4.6). Catalysed by AMP deaminase: FAC1 (110768424), 110772887.
2. IMP <=> Inosine. IMP + H2O <=> Inosine + Orthophosphate (R01126, EC 3.1.3.5). Catalysed by 5'-nucleotidase: 110752025; 5'/3'-nucleotidase: 110749113, 110755042, 110759487.
3. From the substrate of step 1: AMP <=> Adenosine. AMP + H2O <=> Adenosine + Orthophosphate (R00183, EC 3.1.3.5). Catalysed by 5'-nucleotidase: 110752025; 5'/3'-nucleotidase: 110749113, 110755042, 110759487.
4. Adenosine <=> Inosine. Reaction R01560. No gene is listed for this step.
5. Inosine <=> Hypoxanthine. Reaction R01863. No gene is listed for this step.
6. Hypoxanthine <=> Xanthine. Hypoxanthine + NAD+ + H2O <=> Xanthine + NADH + H+ (R01768, EC 1.17.1.4). Catalysed by xanthine dehydrogenase/oxidase: 110760280. Alternatively: Hypoxanthine + Oxygen + H2O <=> Xanthine + Hydrogen peroxide (R01769, EC 1.17.3.2). Catalysed by xanthine dehydrogenase/oxidase: 110760280.
7. Xanthine <=> Urate. Xanthine + NAD+ + H2O <=> Urate + NADH + H+ (R02103, EC 1.17.1.4). Catalysed by xanthine dehydrogenase/oxidase: 110760280. Alternatively: Xanthine + H2O + Oxygen <=> Urate + Hydrogen peroxide (R02107, EC 1.17.3.2). Catalysed by xanthine dehydrogenase/oxidase: 110760280.

Ubiquinone biosynthesis, eukaryotes, 4-hydroxybenzoate + polyprenyl-PP => ubiquinone (module M00128, partly present)
1. 4-Hydroxybenzoate + all-trans-Polyprenyl diphosphate <=> 4-Hydroxy-3-polyprenylbenzoate. all-trans-Polyprenyl diphosphate + 4-Hydroxybenzoate <=> 4-Hydroxy-3-polyprenylbenzoate + Diphosphate (R05000, EC 2.5.1.39). Catalysed by 4-hydroxybenzoate polyprenyltransferase: 110745789, 110754560, 110754625.
2. 4-Hydroxy-3-polyprenylbenzoate <=> 3,4-Dihydroxy-5-polyprenylbenzoate. 4-Hydroxy-3-polyprenylbenzoate + 2 Reduced [2Fe-2S] ferredoxin + Oxygen + 2 H+ <=> 3,4-Dihydroxy-5-polyprenylbenzoate + 2 Oxidized [2Fe-2S] ferredoxin + H2O (R08770, EC 1.14.15.45). Catalysed by 4-hydroxy-3-polyprenylbenzoate 5-hydroxylase / 2-methoxy-6-polyprenylphenol 4-hydroxylase: 110762208.
3. 3,4-Dihydroxy-5-polyprenylbenzoate <=> 3-Methoxy-4-hydroxy-5-polyprenylbenzoate. 3,4-Dihydroxy-5-polyprenylbenzoate + S-Adenosyl-L-methionine <=> 3-Methoxy-4-hydroxy-5-polyprenylbenzoate + S-Adenosyl-L-homocysteine (R08771, EC 2.1.1.114). Catalysed by polyprenyldihydroxybenzoate methyltransferase / 3-demethylubiquinol 3-O-methyltransferase: COQ3 (110744478).
4. 3-Methoxy-4-hydroxy-5-polyprenylbenzoate <=> 2-Polyprenyl-6-methoxyphenol. 3-Methoxy-4-hydroxy-5-polyprenylbenzoate <=> 2-Polyprenyl-6-methoxyphenol + CO2 (R08772, EC 4.1.1.130). Catalysed by 4-hydroxy-3-methoxy-5-polyprenylbenzoate decarboxylase: 110750355.
5. 2-Polyprenyl-6-methoxyphenol <=> 2-Methoxy-6-all-trans-polyprenyl-1,4-benzoquinol. 2-Polyprenyl-6-methoxyphenol + 2 Reduced [2Fe-2S] ferredoxin + Oxygen + 2 H+ <=> 2-Methoxy-6-all-trans-polyprenyl-1,4-benzoquinol + 2 Oxidized [2Fe-2S] ferredoxin + H2O (R13426, EC 1.14.15.46). Catalysed by 4-hydroxy-3-polyprenylbenzoate 5-hydroxylase / 2-methoxy-6-polyprenylphenol 4-hydroxylase: 110762208.
6. 2-Methoxy-6-all-trans-polyprenyl-1,4-benzoquinol <=> 5-Methoxy-2-methyl-3-(all-trans-polyprenyl)benzene-1,4-diol. S-Adenosyl-L-methionine + 2-Methoxy-6-all-trans-polyprenyl-1,4-benzoquinol <=> S-Adenosyl-L-homocysteine + 5-Methoxy-2-methyl-3-(all-trans-polyprenyl)benzene-1,4-diol (R09737, EC 2.1.1.201). Catalysed by 2-methoxy-6-polyprenyl-1,4-benzoquinol methylase: 110758319.
7. 5-Methoxy-2-methyl-3-(all-trans-polyprenyl)benzene-1,4-diol => 2-Polyprenyl-3-methyl-6-methoxy-1,4-benzoquinone. Reaction R13456. No gene is listed for this step.
8. 2-Polyprenyl-3-methyl-6-methoxy-1,4-benzoquinone <=> 2-Polyprenyl-3-methyl-5-hydroxy-6-methoxy-1,4-benzoquinone. Reaction R13408. No gene is listed for this step.
9. 2-Polyprenyl-3-methyl-5-hydroxy-6-methoxy-1,4-benzoquinone <=> Ubiquinone. 2-Polyprenyl-3-methyl-5-hydroxy-6-methoxy-1,4-benzoquinone + S-Adenosyl-L-methionine <=> Ubiquinone + S-Adenosyl-L-homocysteine (R08781, EC 2.1.1.64). Catalysed by polyprenyldihydroxybenzoate methyltransferase / 3-demethylubiquinol 3-O-methyltransferase: COQ3.

Malonate semialdehyde pathway, propanoyl-CoA => acetyl-CoA (module M00013, partly present)
1. Propanoyl-CoA <=> Propenoyl-CoA. Propanoyl-CoA + Oxygen <=> Propenoyl-CoA + Hydrogen peroxide (R12356, EC 1.3.3.6). Catalysed by acyl-CoA oxidase: ACX2, ACX1, 110769142, ACX4, 110771494.
2. Propenoyl-CoA <=> 3-Hydroxypropionyl-CoA. 3-Hydroxypropionyl-CoA <=> Propenoyl-CoA + H2O (R03045, EC 4.2.1.17). Catalysed by enoyl-CoA hydratase: ECHIA.
3. 3-Hydroxypropionyl-CoA <=> 3-Hydroxypropanoate. 3-Hydroxypropanoate + CoA <=> 3-Hydroxypropionyl-CoA + H2O (R03158, EC 3.1.2.4). Catalysed by 3-hydroxyisobutyryl-CoA hydrolase: 110749012, 110751054, 110756067, 110762660, 110765546, 110765547, 110765548, 110765937, 110765942.
4. 3-Hydroxypropanoate <=> 3-Oxopropanoate. 3-Hydroxypropanoate + NAD+ <=> 3-Oxopropanoate + NADH + H+ (R01608, EC 1.1.1.59). Catalysed by 3-hydroxyisobutyrate/3-hydroxypropionate dehydrogenase: 110758641.
5. 3-Oxopropanoate <=> Acetyl-CoA. 3-Oxopropanoate + CoA + NAD+ <=> Acetyl-CoA + CO2 + NADH + H+ (R00705, EC 1.2.1.18, 1.2.1.27). Catalysed by malonate-semialdehyde dehydrogenase (acetylating) / methylmalonate-semialdehyde dehydrogenase: 110745468, ALDH6B2 (110759115), 110771600, 110772153. Alternatively: 3-Oxopropanoate + CoA + NADP+ <=> Acetyl-CoA + CO2 + NADPH + H+ (R00706, EC 1.2.1.18). Catalysed by malonate-semialdehyde dehydrogenase (acetylating) / methylmalonate-semialdehyde dehydrogenase: 110745468, ALDH6B2, 110771600, 110772153.

Siroheme biosynthesis, glutamyl-tRNA => siroheme (module M00846, partly present)
1. L-Glutamyl-tRNA(Glu) <=> (S)-4-Amino-5-oxopentanoate. Reaction R04109 (110745371, 110772078), as in step 2 of module M00121.
2. (S)-4-Amino-5-oxopentanoate <=> 5-Aminolevulinate. Reaction R02272 (110757149), as in step 3 of module M00121.
3. 5-Aminolevulinate <=> Porphobilinogen. Reaction R00036 (HEMB2), as in step 4 of module M00121.
4. Porphobilinogen <=> Hydroxymethylbilane. Reaction R00084 (HEMC), as in step 5 of module M00121.
5. Hydroxymethylbilane <=> Uroporphyrinogen III. Reaction R03165. No gene is listed for this step.
6. Uroporphyrinogen III <=> Precorrin 2. 2 S-Adenosyl-L-methionine + Uroporphyrinogen III <=> 2 S-Adenosyl-L-homocysteine + Precorrin 2 (R03194, EC 2.1.1.107). Catalysed by uroporphyrin-III C-methyltransferase: UPM1 (110763988).
7. Precorrin 2 <=> Sirohydrochlorin. Reaction R03947. No gene is listed for this step.
8. Sirohydrochlorin <=> Siroheme. Siroheme + 2 H+ <=> Fe2+ + Sirohydrochlorin (R02864, EC 4.99.1.4). Catalysed by sirohydrochlorin ferrochelatase: SIRB (110755603).

Purine degradation, xanthine => urea (module M00546, partly present)
1. Xanthine <=> Urate. Reaction R02103 (110760280), as in step 7 of module M00958. Alternatively: Reaction R02107 (110760280), as in step 7 of module M00958.
2. Urate <=> 5-Hydroxyisourate. Urate + Oxygen + H2O <=> 5-Hydroxyisourate + Hydrogen peroxide (R02106, EC 1.7.3.3). Catalysed by urate oxidase: 110758511.
3. 5-Hydroxyisourate <=> 5-Hydroxy-2-oxo-4-ureido-2,5-dihydro-1H-imidazole-5-carboxylate. 5-Hydroxyisourate + H2O <=> 5-Hydroxy-2-oxo-4-ureido-2,5-dihydro-1H-imidazole-5-carboxylate (R06601, EC 3.5.2.17). Catalysed by 5-hydroxyisourate hydrolase / 2-oxo-4-hydroxy-4-carboxy-5-ureidoimidazoline decarboxylase: 110756066.
4. 5-Hydroxy-2-oxo-4-ureido-2,5-dihydro-1H-imidazole-5-carboxylate <=> (S)-Allantoin. 5-Hydroxy-2-oxo-4-ureido-2,5-dihydro-1H-imidazole-5-carboxylate <=> (S)-Allantoin + CO2 (R06604, EC 4.1.1.97). Catalysed by 5-hydroxyisourate hydrolase / 2-oxo-4-hydroxy-4-carboxy-5-ureidoimidazoline decarboxylase: 110756066.
5. (S)-Allantoin <=> Allantoate. Reaction R02425. No gene is listed for this step.
6. Allantoate <=> Urea. Reaction R02422. No gene is listed for this step.

Thiamine biosynthesis, plants, AIR (+ NAD+) => TMP/thiamine/TPP (module M00897, partly present)
1. Glycine + NAD+ <=> ADP-5-ethyl-4-methylthiazole-2-carboxylate. Reaction R10685. No gene is listed for this step.
2. ADP-5-ethyl-4-methylthiazole-2-carboxylate <=> 2-(2-Carboxy-4-methylthiazol-5-yl)ethyl phosphate. Reaction R10711. No gene is listed for this step.
3. New starting compound: Aminoimidazole ribotide <=> 4-Amino-2-methyl-5-(phosphooxymethyl)pyrimidine. Aminoimidazole ribotide + S-Adenosyl-L-methionine <=> 4-Amino-2-methyl-5-(phosphooxymethyl)pyrimidine + 5'-Deoxyadenosine + L-Methionine + Formate + CO (R03472, EC 4.1.99.17). Catalysed by phosphomethylpyrimidine synthase: THIC (110762737).
